Histidine metabolism in Clostridioides difficile 630
Subsystem of Clostridioides difficile 630_GCF_000009205.2.seed (wupeng1998/PEAR), a genome-scale metabolic model of Clostridioides difficile 630. It holds 11 reactions and 14 genes.
The model file names no subsystems; reactions are grouped by the subsystem or pathway that their identifiers have in BiGG, VMH, KEGG or MetaCyc, so a group may be only a fragment of its pathway.

1. 5-Amino-2-oxopentanoate:2-oxoglutarate aminotransferase, EC 2.6.1.9
   2-Oxoglutarate + L-histidinol-phosphate <=> L-Glutamate + imidazole acetol-phosphate  (cytosol)
   Genes: (WP_009897361.1 or KNZ77_RS12310) and hisC

2. 1-(5-phospho-D-ribosyl)-ATP:diphosphate phospho-alpha-D-ribosyl-transferase, EC 2.4.2.17
   ATP + PRPP => PPi + H+ + Phosphoribosyl-ATP  (cytosol)
   Genes: WP_011861248.1 or hisG

3. Phosphoribosyl-ATP pyrophosphohydrolase, EC 3.6.1.31
   H2O + Phosphoribosyl-ATP => PPi + 2 H+ + Phosphoribosyl-AMP  (cytosol)
   Genes: WP_011861249.1

4. 1-(5-phospho-D-ribosyl)-AMP 1,6-hydrolase, EC 3.5.4.19
   H2O + Phosphoribosyl-AMP <=> phosphoribosylformiminoaicar-phosphate  (cytosol)
   Genes: WP_011861249.1

5. N-(5'-Phospho-D-ribosylformimino)-5-amino-1- (5''-phospho-D-ribosyl)-4-imidazolecarboxamide ketol-isomerase, EC 5.3.1.16
   H+ + phosphoribosylformiminoaicar-phosphate <=> phosphoribulosylformimino-AICAR-phosphate  (cytosol)
   Genes: hisA

6. Imidazole-glycerol-3-phosphate synthase, EC 2.4.2.-, 4.1.3.-, 4.3.2.10
   L-Glutamine + phosphoribulosylformimino-AICAR-phosphate => L-Glutamate + 2 H+ + D-erythro-imidazol-glycerol-phosphate + AICAR  (cytosol)
   Genes: hisF or hisH

7. D-erythro-1-(Imidazol-4-yl)glycerol 3-phosphate hydro-lyase, EC 4.2.1.19
   D-erythro-imidazol-glycerol-phosphate => H2O + imidazole acetol-phosphate  (cytosol)
   Genes: hisB

8. L-Histidinol-phosphate phosphohydrolase, EC 3.1.3.15
   H2O + L-histidinol-phosphate => Phosphate + L-Histidinol  (cytosol)
   Genes: KNZ77_RS10715 or WP_009895786.1

9. L-Histidinol:NAD+ oxidoreductase, EC 1.1.1.23
   NAD + L-Histidinol <=> NADH + H+ + L-Histidinal  (cytosol)
   Genes: WP_011861261.1

10. L-Histidinal:NAD+ oxidoreductase, EC 1.1.1.23
   H2O + NAD + L-Histidinal => NADH + 2 H+ + L-Histidine  (cytosol)
   Genes: WP_011861261.1

11. Imidazole acetaldehyde:NAD+ oxidoreductase, EC 1.2.1.3
   H2O + NAD + Imidazole acetaldehyde => NADH + 2 H+ + 4-Imidazoleacetate  (cytosol)
   Genes: WP_011861492.1

Genes: WP_009897361.1, KNZ77_RS12310, hisC, WP_011861248.1, hisG, KNZ77_RS10715, WP_009895786.1, WP_011861261.1, WP_011861249.1, hisA, hisF, hisH, WP_011861492.1, hisB